KBase model GCF_000006725.1: Thiamine metabolism
Organism: Xylella fastidiosa 9a5c
5 reactions and 4 genes.
The model file names no subsystems; reactions are grouped by the subsystem or pathway that their identifiers have in BiGG, VMH, KEGG or MetaCyc, so a group may be only a fragment of its pathway.

reaction | equation | compartment | EC | gene rule | PMID
rxn02484_c0: ATP:4-amino-5-hydroxymethyl-2-methylpyrimidine 5-phosphotransferase | ATP + Toxopyrimidine <=> ADP + H+ + 4-Amino-5-phosphomethyl-2-methylpyrimidine | cytosol | 2.7.1.49 | XF_RS02590 | -
rxn03108_c0: ATP:4-amino-2-methyl-5-phosphomethylpyrimidine phosphotransferase | ATP + H+ + 4-Amino-5-phosphomethyl-2-methylpyrimidine <=> ADP + 4-Amino-2-methyl-5-diphosphomethylpyrimidine | cytosol | 2.7.4.7 | XF_RS02590 | -
rxn02305_c0: 2-methyl-4-amino-5-hydroxymethylpyrimidine-diphosphate:4-methyl-5-(2-phosphoethyl)-thiazole 2-methyl-4-aminopyridine-5-methenyltransferase | 4-Methyl-5--2-phosphoethyl-thiazole + 4-Amino-2-methyl-5-diphosphomethylpyrimidine <=> PPi + Thiamine phosphate | cytosol | 2.5.1.3 | XF_RS01590 | -
rxn00438_c0: ATP:thiamin-phosphate phosphotransferase | ATP + H+ + Thiamine phosphate <=> ADP + TPP | cytosol | 2.7.4.16 | XF_RS04090 | -
rxn03909_c0: 1-Deoxy-D-xylulose-5-phosphate pyruvate-lyase (carboxylating) | Pyruvate + H+ + Glyceraldehyde3-phosphate => CO2 + 1-deoxy-D-xylulose5-phosphate | cytosol | 2.2.1.7 | XF_RS09790 | -

Genes: XF_RS01590, XF_RS02590, XF_RS09790, XF_RS04090